Anthocyanin biosynthesis in Lactiplantibacillus plantarum
Subsystem of Lactobacillus plantarum strain FlyG20.1.4 (Tjmoutinho/Lactobacillus), a genome-scale metabolic model of Lactiplantibacillus plantarum. It holds 6 reactions and 1 gene.
The model file names no subsystems; reactions are grouped by the subsystem or pathway that their identifiers have in BiGG, VMH, KEGG or MetaCyc, so a group may be only a fragment of its pathway.

reaction | equation | compartment | EC | gene rule | PMID
rxn07670_c: hydroxycinnamoyl-CoA:anthocyanidin 3,5-diglucoside 5-O-glucoside-6'''-O-hydroxycinnamoyltransferase | 4-Coumaroyl-CoA + Pelargonin ⇌ CoA + Pelargonidin 3-O-beta-D-glucoside 5-O-(6-coumaroyl-beta-D-glucoside) | cytosol | 2.3.1.153 | 1590_._608_._peg_._1787 | -
rxn07721_c: hydroxycinnamoyl-CoA:anthocyanidin 3,5-diglucoside 5-O-glucoside-6'''-O-hydroxycinnamoyltransferase | Caffeoyl-CoA + Cyanin ⇌ CoA + Cyanidin 3-glucoside 5-caffeoylglucoside | cytosol | 2.3.1.153 | 1590_._608_._peg_._1787 | -
rxn07734_c: hydroxycinnamoyl-CoA:anthocyanidin 3,5-diglucoside 5-O-glucoside-6'''-O-hydroxycinnamoyltransferase | Caffeoyl-CoA + Delphin ⇌ CoA + Delphinidin 3-glucoside 5-caffoyl-glucoside | cytosol | 2.3.1.153 | 1590_._608_._peg_._1787 | -
rxn07673_c: hydroxycinnamoyl-CoA:anthocyanidin 3,5-diglucoside 5-O-glucoside-6'''-O-hydroxycinnamoyltransferase | 4-Coumaroyl-CoA + Delphin ⇌ CoA + Delphinidin 3-O-beta-D-glucoside 5-O-(6-coumaroyl-beta-D-glucoside) | cytosol | 2.3.1.153 | 1590_._608_._peg_._1787 | -
rxn07720_c: hydroxycinnamoyl-CoA:anthocyanidin 3,5-diglucoside 5-O-glucoside-6'''-O-hydroxycinnamoyltransferase | Caffeoyl-CoA + Pelargonin ⇌ CoA + Pelargonidin 3-glucoside 5-caffeoylglucoside | cytosol | 2.3.1.153 | 1590_._608_._peg_._1787 | -
rxn07672_c: hydroxycinnamoyl-CoA:anthocyanidin 3,5-diglucoside 5-O-glucoside-6'''-O-hydroxycinnamoyltransferase | 4-Coumaroyl-CoA + Cyanin ⇌ CoA + Cyanidin 3-O-beta-D-glucoside 5-O-(6-coumaroyl-beta-D-glucoside) | cytosol | 2.3.1.153 | 1590_._608_._peg_._1787 | -